A KEGG organism pathway
Organism: Arthrobacter sp. Helios (Prokaryotes > Bacteria > Actinomycetota > Arthrobacter)
The steps and any description are KEGG's general ones. This genome's genes are matched to them by orthology.
Only part of this genome's gene assignments is listed here.

Reaction sequence 1 (genes listed for only part of it)
Step 1: 2-Oxoglutarate + Enzyme N6-(lipoyl)lysine => [Dihydrolipoyllysine-residue succinyltransferase] S-succinyldihydrolipoyllysine. 2-Oxoglutarate + Thiamin diphosphate <=> 3-Carboxy-1-hydroxypropyl-ThPP + CO2 (R00621, EC 1.2.4.2). Catalysed by multifunctional 2-oxoglutarate metabolism enzyme: ArtHe_09125. Then: 3-Carboxy-1-hydroxypropyl-ThPP + Enzyme N6-(lipoyl)lysine <=> [Dihydrolipoyllysine-residue succinyltransferase] S-succinyldihydrolipoyllysine + Thiamin diphosphate (R03316, EC 1.2.4.2). Catalysed by multifunctional 2-oxoglutarate metabolism enzyme: ArtHe_09125. Alternatively: 2-Oxoglutarate + Enzyme N6-(lipoyl)lysine <=> [Dihydrolipoyllysine-residue succinyltransferase] S-succinyldihydrolipoyllysine + CO2 (R01700, EC 1.2.4.2). Catalysed by multifunctional 2-oxoglutarate metabolism enzyme: ArtHe_09125.
Step 2: [Dihydrolipoyllysine-residue succinyltransferase] S-succinyldihydrolipoyllysine <=> Succinyl-CoA + Enzyme N6-(dihydrolipoyl)lysine. Succinyl-CoA + Enzyme N6-(dihydrolipoyl)lysine <=> CoA + [Dihydrolipoyllysine-residue succinyltransferase] S-succinyldihydrolipoyllysine (R02570, EC 2.3.1.61). Catalysed by multifunctional 2-oxoglutarate metabolism enzyme: ArtHe_09125.
Step 3: Enzyme N6-(dihydrolipoyl)lysine <=> Enzyme N6-(lipoyl)lysine. Enzyme N6-(dihydrolipoyl)lysine + NAD+ <=> Enzyme N6-(lipoyl)lysine + NADH + H+ (R07618, EC 1.8.1.4). Catalysed by dihydrolipoyl dehydrogenase: lpdA (ArtHe_04580), lpdA (ArtHe_05735).
Step 4: Succinyl-CoA <=> Succinate. ATP + Succinate + CoA <=> ADP + Orthophosphate + Succinyl-CoA (R00405, EC 6.2.1.5). Catalysed by succinyl-CoA synthetase alpha subunit: sucD (ArtHe_00570); succinyl-CoA synthetase beta subunit: sucC (ArtHe_00565).
Step 5: Succinate <=> Fumarate. Quinone + Succinate <=> Hydroquinone + Fumarate (R02164, EC 1.3.5.1). Catalysed by succinate dehydrogenase flavoprotein subunit: sdhA (ArtHe_02115); succinate dehydrogenase cytochrome b subunit: sdhC (ArtHe_02125); succinate dehydrogenase membrane anchor subunit: ArtHe_02120.
Step 6: Fumarate <=> (S)-Malate. Reaction R01082.
Step 7: (S)-Malate => Oxaloacetate. Reaction R00342 or R00361.

Reaction sequence 2
Step 1: Pyruvate + Thiamin diphosphate => 2-(alpha-Hydroxyethyl)thiamine diphosphate. Pyruvate + Thiamin diphosphate <=> 2-(alpha-Hydroxyethyl)thiamine diphosphate + CO2 (R00014, EC 1.2.4.1). Catalysed by pyruvate dehydrogenase E1 component: aceE (ArtHe_08005), aceE (ArtHe_10935), aceE (ArtHe_12475).
Step 2: 2-(alpha-Hydroxyethyl)thiamine diphosphate + Enzyme N6-(lipoyl)lysine <=> [Dihydrolipoyllysine-residue acetyltransferase] S-acetyldihydrolipoyllysine + Thiamin diphosphate (R03270, EC 1.2.4.1). Catalysed by pyruvate dehydrogenase E1 component: aceE.
Step 3: [Dihydrolipoyllysine-residue acetyltransferase] S-acetyldihydrolipoyllysine <=> Acetyl-CoA + Enzyme N6-(dihydrolipoyl)lysine. Acetyl-CoA + Enzyme N6-(dihydrolipoyl)lysine <=> CoA + [Dihydrolipoyllysine-residue acetyltransferase] S-acetyldihydrolipoyllysine (R02569, EC 2.3.1.12). Catalysed by pyruvate dehydrogenase E2 component (dihydrolipoyllysine-residue acetyltransferase): sucB (ArtHe_04575).
Alternative to steps 1-3: Pyruvate => Acetyl-CoA. Pyruvate + CoA + NAD+ <=> Acetyl-CoA + CO2 + NADH + H+ (R00209, EC 1.2.1.104). Catalysed by pyruvate dehydrogenase E1 component: aceE; dihydrolipoyl dehydrogenase: lpdA; pyruvate dehydrogenase E2 component (dihydrolipoyllysine-residue acetyltransferase): sucB.
Step 4: Enzyme N6-(dihydrolipoyl)lysine <=> Enzyme N6-(lipoyl)lysine. Reaction R07618 (lpdA), as in step 3 of reaction sequence 1.

Further reactions
Pyruvate => Oxaloacetate. ATP + Pyruvate + HCO3- <=> ADP + Orthophosphate + Oxaloacetate (R00344, EC 6.4.1.1). Catalysed by pyruvate carboxylase: ArtHe_04295.

The pathway described above: Citrate cycle (TCA cycle) - Arthrobacter sp. Helios
KEGG pathway artl00020
Class: Metabolism > Carbohydrate metabolism

Modules complete in this genome
Citrate cycle, second carbon oxidation, 2-oxoglutarate => oxaloacetate (M00011)
Gluconeogenesis, oxaloacetate => fructose-6P (M00003)
Pyruvate oxidation, pyruvate => acetyl-CoA (M00307)
Methylcitrate cycle (M00982)
